AGORA2 Klebsiella sp 4 1 44FAA: Reactions with no subsystem
Organism: Klebsiella sp 4 1 44FAA
1 reaction.

reaction | equation | compartment | EC | gene rule | PMID
bio1 | 0.0030965 10-Formyltetrahydrofolate + 0.0030965 2-Demethylmenaquinone 8 + 0.0030965 5-Methyltetrahydrofolate + 0.0030965 acyl carrier protein + 0.025011 Peptidoglycan polymer (n subunits) + 0.0030965 Adenosylcobalamin + 0.42793 L-alanine + 0.0030965 S-Adenosyl-L-methionine + 0.2467 L-arginine + 0.20083 L-asparagine + 0.20083 L-aspartate + 40.1102 ATP + 0.0030965 calcium(2+) + 0.0030965 Chloride + 0.010648 cardiolipin (tetraoctadecanoyl, n-C18:0) + 0.010648 cardiolipin (14-methyl-hexadecanoyl, anteiso-C17) + 0.010648 cardiolipin (15-methyl-hexadecanoyl, iso-C17) + 0.0030965 CoA + 0.0030965 Co2+ + 0.025011 core oligosaccharide lipid A + 0.084104 CTP + 0.0030965 Cu2+ + 0.076147 L-cysteine + 0.013617 dATP + 0.018422 dCTP + 0.018422 dGTP + DNA replication + 0.02504 dTDP-L-rhamnose + 0.013617 dTTP + 0.0030965 FAD + 0.0030965 Fe2+ + 0.0030965 Fe3+ + 0.21909 L-glutamine + 0.21909 L-glutamate + 0.50987 Glycine + 0.0030965 Reduced glutathione + 0.13541 GTP + 35.5403 H2O + 0.079264 L-histidine + 0.2418 L-isoleucine + 0.0030965 potassium + 0.02504 KDO(2)-lipid IV(A) with laurate + 0.37539 L-leucine + 0.28544 L-lysine + 0.1278 L-methionine + 0.0030965 magnesium + 0.0030965 Mn2+ + 0.0030965 Menaquinone 8 + 0.0030965 NAD+ + 0.0030965 NADP+ + 0.010648 phosphatidylethanolamine (dioctadecanoyl, n-C18:0) + 0.010648 Phosphatidylethanolamine (14-methyl-hexadecanoyl, anteiso-C17) + 0.010648 Phosphatidylethanolamine (15-methyl-hexadecanoyl, iso-C17) + 0.010648 Phosphatidylglycerol (dioctadecanoyl, n-C18:0) + 0.010648 Phosphatidylglycerol (14-methyl-hexadecanoyl, anteiso-C17) + 0.010648 Phosphatidylglycerol (15-methyl-hexadecanoyl, iso-C17) + 0.15452 L-phenylalanine + 0.0030965 Protoheme + 0.18435 L-proline + Protein biosynthesis + 0.0030965 Putrescine + 0.0030965 Pyridoxal 5-phosphate + 0.0030965 Ubiquinone-8 + 0.0030965 Riboflavin + RNA transcription + 0.17946 L-serine + 0.0030965 Siroheme + 0.0030965 sulfate + 0.0030965 Spermidine + 0.0030965 5,6,7,8-Tetrahydrofolate + 0.0030965 Thiamine diphosphate + 0.21107 L-threonine + 0.047202 L-tryptophan + 0.12068 L-tyrosine + 0.025011 Undecaprenyl diphosphate + 0.090832 UTP + 0.35223 L-valine + 0.0030965 Zinc -> 0.025011 Peptidoglycan polymer (n-1 subunits) + 40 ADP + 0.0030965 apoprotein + Produced biomass + 0.0030965 Cobinamide + 0.0030965 5,6-Dimethylbenzimidazole + 40 H+ + 39.9969 phosphate + 0.4846 Diphosphate | cytoplasm | - | - | -